A KEGG organism pathway
Organism: Yersinia pestis Z176003 (Prokaryotes > Bacteria > Enterobacteria > Yersinia)
Genes are placed on KEGG's reference pathway by orthology. The organism may not use every step.

Reaction sequence 1:
1. Chorismate <=> Isochorismate (R01717, EC 5.4.4.2). Catalysed by menaquinone-specific isochorismate synthase: menF (YPZ3_2234).
2. Isochorismate => 2-Succinyl-5-enolpyruvyl-6-hydroxy-3-cyclohexene-1-carboxylate. Isochorismate + 2-Oxoglutarate <=> 2-Succinyl-5-enolpyruvyl-6-hydroxy-3-cyclohexene-1-carboxylate + CO2 (R08165, EC 2.2.1.9). Catalysed by 2-succinyl-5-enolpyruvyl-6-hydroxy-3-cyclohexene-1-carboxylate synthase: menD (YPZ3_2233).
3. 2-Succinyl-5-enolpyruvyl-6-hydroxy-3-cyclohexene-1-carboxylate => (1R,6R)-6-Hydroxy-2-succinylcyclohexa-2,4-diene-1-carboxylate. 2-Succinyl-5-enolpyruvyl-6-hydroxy-3-cyclohexene-1-carboxylate <=> (1R,6R)-6-Hydroxy-2-succinylcyclohexa-2,4-diene-1-carboxylate + Pyruvate (R08166, EC 4.2.99.20). Catalysed by 2-succinyl-6-hydroxy-2,4-cyclohexadiene-1-carboxylate synthase: YPZ3_2232.
4. (1R,6R)-6-Hydroxy-2-succinylcyclohexa-2,4-diene-1-carboxylate => 2-Succinylbenzoate. 2-Succinylbenzoate + H2O <=> (1R,6R)-6-Hydroxy-2-succinylcyclohexa-2,4-diene-1-carboxylate (R04031, EC 4.2.1.113). Catalysed by o-succinylbenzoate synthase: menC (YPZ3_2230).
5. 2-Succinylbenzoate => 2-Succinylbenzoyl-CoA. ATP + 2-Succinylbenzoate + CoA <=> AMP + Diphosphate + 2-Succinylbenzoyl-CoA (R04030, EC 6.2.1.26). Catalysed by o-succinylbenzoate---CoA ligase: menE (YPZ3_2229).
6. 2-Succinylbenzoyl-CoA <=> 1,4-Dihydroxy-2-naphthoyl-CoA. 2-Succinylbenzoyl-CoA <=> 1,4-Dihydroxy-2-naphthoyl-CoA + H2O (R07263, EC 4.1.3.36). Catalysed by naphthoate synthase: menB (YPZ3_2231).
7. 1,4-Dihydroxy-2-naphthoyl-CoA => 1,4-Dihydroxy-2-naphthoate. 1,4-Dihydroxy-2-naphthoyl-CoA + H2O <=> 1,4-Dihydroxy-2-naphthoate + CoA (R07262, EC 3.1.2.28). Catalysed by 1,4-dihydroxy-2-naphthoyl-CoA hydrolase: YPZ3_1481.
8. 1,4-Dihydroxy-2-naphthoate + all-trans-Polyprenyl diphosphate => Demethylmenaquinol. all-trans-Polyprenyl diphosphate + 1,4-Dihydroxy-2-naphthoate <=> Demethylmenaquinol + Diphosphate + CO2 (R10757, EC 2.5.1.74). Catalysed by 1,4-dihydroxy-2-naphthoate polyprenyltransferase: menA (YPZ3_0090).
9. Demethylmenaquinol => Menaquinol. Demethylmenaquinol + S-Adenosyl-L-methionine <=> Menaquinol + S-Adenosyl-L-homocysteine (R09736, EC 2.1.1.163). Catalysed by demethylmenaquinone methyltransferase / 2-methoxy-6-polyprenyl-1,4-benzoquinol methylase: ubiE (YPZ3_3338).

Reaction sequence 2:
1. Chorismate <=> 4-Hydroxybenzoate. 4-Hydroxybenzoate + Pyruvate <=> Chorismate (R01302, EC 4.1.3.40). Catalysed by chorismate lyase: ubiC (YPZ3_0267).
2. 4-Hydroxybenzoate + all-trans-Polyprenyl diphosphate => 4-Hydroxy-3-polyprenylbenzoate. all-trans-Polyprenyl diphosphate + 4-Hydroxybenzoate <=> 4-Hydroxy-3-polyprenylbenzoate + Diphosphate (R05000, EC 2.5.1.39). Catalysed by 4-hydroxybenzoate polyprenyltransferase: ubiA (YPZ3_0268).
3. 4-Hydroxy-3-polyprenylbenzoate => 2-Polyprenylphenol. 2-Polyprenylphenol + CO2 <=> 4-Hydroxy-3-polyprenylbenzoate (R04985, EC 4.1.1.98). Catalysed by 4-hydroxy-3-polyprenylbenzoate decarboxylase: YPZ3_3327; flavin prenyltransferase: ubiX (YPZ3_2532).
4. 2-Polyprenylphenol => 2-Polyprenyl-6-hydroxyphenol. 2-Polyprenylphenol + NADPH + H+ + Oxygen <=> 2-Polyprenyl-6-hydroxyphenol + NADP+ + H2O (R08768, EC 1.14.13.240). Catalysed by 2-polyprenylphenol 6-hydroxylase: visC (YPZ3_0816).
5. 2-Polyprenyl-6-hydroxyphenol => 2-Polyprenyl-6-methoxyphenol. 2-Polyprenyl-6-hydroxyphenol + S-Adenosyl-L-methionine <=> 2-Polyprenyl-6-methoxyphenol + S-Adenosyl-L-homocysteine (R08769, EC 2.1.1.222). Catalysed by 2-polyprenyl-6-hydroxyphenyl methylase / 3-demethylubiquinone-9 3-methyltransferase: ubiG (YPZ3_1119).
6. 2-Polyprenyl-6-methoxyphenol => 2-Methoxy-6-all-trans-polyprenyl-1,4-benzoquinol. 2-Polyprenyl-6-methoxyphenol + Oxygen <=> 2-Methoxy-6-all-trans-polyprenyl-1,4-benzoquinol + H2O (R12658, EC 1.14.13.-). Catalysed by 2-octaprenyl-6-methoxyphenol hydroxylase: ubiH (YPZ3_0815).
7. 2-Methoxy-6-all-trans-polyprenyl-1,4-benzoquinol => 5-Methoxy-2-methyl-3-(all-trans-polyprenyl)benzene-1,4-diol. S-Adenosyl-L-methionine + 2-Methoxy-6-all-trans-polyprenyl-1,4-benzoquinol <=> S-Adenosyl-L-homocysteine + 5-Methoxy-2-methyl-3-(all-trans-polyprenyl)benzene-1,4-diol (R09737, EC 2.1.1.201). Catalysed by demethylmenaquinone methyltransferase / 2-methoxy-6-polyprenyl-1,4-benzoquinol methylase: ubiE.
8. 5-Methoxy-2-methyl-3-(all-trans-polyprenyl)benzene-1,4-diol => 3-Demethylubiquinol. 5-Methoxy-2-methyl-3-(all-trans-polyprenyl)benzene-1,4-diol + Reduced acceptor + Oxygen <=> 3-Demethylubiquinol + Acceptor + H2O (R12067, EC 1.14.99.60). Catalysed by 3-demethoxyubiquinol 3-hydroxylase: ubiF (YPZ3_2315).
9. 3-Demethylubiquinol => Ubiquinol. S-Adenosyl-L-methionine + 3-Demethylubiquinol <=> S-Adenosyl-L-homocysteine + Ubiquinol (R12657, EC 2.1.1.64). Catalysed by 2-polyprenyl-6-hydroxyphenyl methylase / 3-demethylubiquinone-9 3-methyltransferase: ubiG.

Reaction sequence 3:
1. Chorismate <=> 4-Hydroxybenzoate. Reaction R01302 (ubiC), as in step 1 of reaction sequence 2.
2. 4-Hydroxybenzoate + all-trans-Polyprenyl diphosphate => 4-Hydroxy-3-polyprenylbenzoate. Reaction R05000 (ubiA), as in step 2 of reaction sequence 2.
3. 4-Hydroxy-3-polyprenylbenzoate => 2-Polyprenylphenol. Reaction R04985 (YPZ3_3327, ubiX), as in step 3 of reaction sequence 2.
4. 2-Polyprenylphenol => 2-Polyprenyl-6-hydroxyphenol. 2-Polyprenylphenol + Prephenate + Acceptor <=> 2-Polyprenyl-6-hydroxyphenol + Phenylpyruvate + CO2 + Reduced acceptor (R13439, EC 1.97.1.15). Catalysed by 2-(all-trans-polyprenyl)phenol 6-hydroxylase (prephenate) UbiU: YPZ3_3072; 2-(all-trans-polyprenyl)phenol 6-hydroxylase (prephenate) UbiV: YPZ3_3073.
5. 2-Polyprenyl-6-hydroxyphenol => 2-Polyprenyl-6-methoxyphenol. Reaction R08769 (ubiG), as in step 5 of reaction sequence 2.
6. 2-Polyprenyl-6-methoxyphenol => 2-Methoxy-6-all-trans-polyprenyl-1,4-benzoquinol. 2-Polyprenyl-6-methoxyphenol + Prephenate + Acceptor <=> 2-Methoxy-6-all-trans-polyprenyl-1,4-benzoquinol + Phenylpyruvate + CO2 + Reduced acceptor (R13440, EC 1.97.1.15). Catalysed by 2-(all-trans-polyprenyl)phenol 6-hydroxylase (prephenate) UbiU: YPZ3_3072; 2-(all-trans-polyprenyl)phenol 6-hydroxylase (prephenate) UbiV: YPZ3_3073.
7. 2-Methoxy-6-all-trans-polyprenyl-1,4-benzoquinol => 5-Methoxy-2-methyl-3-(all-trans-polyprenyl)benzene-1,4-diol. Reaction R09737 (ubiE), as in step 7 of reaction sequence 2.
8. 5-Methoxy-2-methyl-3-(all-trans-polyprenyl)benzene-1,4-diol => 3-Demethylubiquinol. 5-Methoxy-2-methyl-3-(all-trans-polyprenyl)benzene-1,4-diol + Prephenate + Acceptor <=> 3-Demethylubiquinol + Phenylpyruvate + CO2 + Reduced acceptor (R13441, EC 1.97.1.15). Catalysed by 2-(all-trans-polyprenyl)phenol 6-hydroxylase (prephenate) UbiU: YPZ3_3072; 2-(all-trans-polyprenyl)phenol 6-hydroxylase (prephenate) UbiV: YPZ3_3073.
9. 3-Demethylubiquinol => Ubiquinol. Reaction R12657 (ubiG), as in step 9 of reaction sequence 2.

Further reactions:
  Phylloquinone => Phylloquinol. Phylloquinone + NADH + H+ <=> Phylloquinol + NAD+ (R03816, EC 1.6.5.2). Catalysed by NAD(P)H dehydrogenase (quinone): YPZ3_1872; NAD(P)H dehydrogenase (quinone): YPZ3_2048.
  Links 2-Polyprenyl-3-methyl-6-methoxy-1,4-benzoquinone and 2-Polyprenyl-3-methyl-5-hydroxy-6-methoxy-1,4-benzoquinone. 2-Polyprenyl-3-methyl-6-methoxy-1,4-benzoquinone + Reduced acceptor + Oxygen <=> 2-Polyprenyl-3-methyl-5-hydroxy-6-methoxy-1,4-benzoquinone + Acceptor + H2O (R08775, EC 1.14.13.-). Catalysed by 3-demethoxyubiquinol 3-hydroxylase: ubiF.
  Menaquinone => Menaquinol. Menaquinone + H+ + NADH <=> Menaquinol + NAD+ (R02964, EC 1.6.5.2). Catalysed by NAD(P)H dehydrogenase (quinone): YPZ3_1872; NAD(P)H dehydrogenase (quinone): YPZ3_2048.
  2-Polyprenyl-6-methoxyphenol + Oxygen <=> 2-Polyprenyl-6-methoxy-1,4-benzoquinone + H2O (R08773, EC 1.14.13.-). Catalysed by 2-octaprenyl-6-methoxyphenol hydroxylase: ubiH.
  2-Polyprenyl-6-methoxy-1,4-benzoquinone + S-Adenosyl-L-methionine <=> 2-Polyprenyl-3-methyl-6-methoxy-1,4-benzoquinone + S-Adenosyl-L-homocysteine (R08774). Catalysed by demethylmenaquinone methyltransferase / 2-methoxy-6-polyprenyl-1,4-benzoquinol methylase: ubiE.

Other genes on the map:
  YPZ3_3071: hypothetical protein [K24843]

The pathway described above: Ubiquinone and other terpenoid-quinone biosynthesis - Yersinia pestis Z176003
KEGG pathway ypz00130
Class: Metabolism > Metabolism of cofactors and vitamins

Modules complete in this genome:
  Menaquinone biosynthesis, chorismate (+ polyprenyl-PP) => menaquinol (M00116)
  Ubiquinone biosynthesis, prokaryotes, chorismate (+ polyprenyl-PP) => ubiquinol (M00117)
  Ubiquinone biosynthesis, O2-independent, prokaryotes, chorismate (+ polyprenyl-PP) => ubiquinol (M00989)
